Akkermansia muciniphila ATCC BAA 835 (maitevs/proyecto_redes): Lipopolysaccharide Biosynthesis / Recycling
Organism: Akkermansia muciniphila
27 reactions and 10 genes.
The model file names no subsystems; reactions are grouped by the subsystem or pathway that their identifiers have in BiGG, VMH, KEGG or MetaCyc, so a group may be only a fragment of its pathway.

1. Endotoxin Synthesis (lauroyl transferase), EC 2.3.1.241
   Dodecanoyl-ACP (n-C12:0ACP) + KDO(2)-lipid IV(A) => Acyl carrier protein + KDO(2)-lipid IV(A) with laurate  (cytosol)

2. UDP-N-acetylglucosamine acyltransferase, EC 2.3.1.129
   (R)-3-hydroxytetradecanoyl-ACP + UDP-N-acetyl-alpha-D-glucosamine(2-) <=> Acyl carrier protein + UDP-3-O-(3-hydroxytetradecanoyl)-N-acetylglucosamine  (cytosol)
   Genes: 349741_23_peg_218

3. UDP-3-O-acetylglucosamine deacetylase, EC 3.5.1.108
   H2O + UDP-3-O-(3-hydroxytetradecanoyl)-N-acetylglucosamine => Acetate + UDP-3-O-(3-hydroxytetradecanoyl)-D-glucosamine  (cytosol)

4. UDP-3-O-(3-hydroxymyristoyl)glucosamine acyltransferase, EC 2.3.1.191
   (R)-3-hydroxytetradecanoyl-ACP + UDP-3-O-(3-hydroxytetradecanoyl)-D-glucosamine => Acyl carrier protein + H+ + UDP-2,3-bis(3-hydroxytetradecanoyl)glucosamine  (cytosol)
   Genes: 349741_23_peg_468

5. UDP-sugar hydrolase, EC 3.6.1.54
   H2O + UDP-2,3-bis(3-hydroxytetradecanoyl)glucosamine => 2 H+ + 2,3-Bis(3-hydroxytetradecanoyl)-beta-D-glucosaminyl 1-phosphate + UMP  (cytosol)

6. Lipid A disaccaride synthase, EC 2.4.1.182
   2,3-Bis(3-hydroxytetradecanoyl)-beta-D-glucosaminyl 1-phosphate + UDP-2,3-bis(3-hydroxytetradecanoyl)glucosamine => H+ + Lipid A Disaccharide + UDP  (cytosol)
   Genes: 349741_23_peg_2439

7. Tetraacyldisaccharide 4kinase, EC 2.7.1.130
   ATP-energy + Lipid A Disaccharide => ADP + H+ + 2,3,23-Tetrakis(beta-hydroxymyristoyl)-D-glucosaminyl-1,6-beta-D-glucosamine 1,4-bisphosphate  (cytosol)
   Genes: 349741_23_peg_668

8. 3-deoxy-D-manno-octulosonic acid transferase, EC 2.4.99.12
   CMP-3-deoxy-D-manno-octulosonate + 2,3,23-Tetrakis(beta-hydroxymyristoyl)-D-glucosaminyl-1,6-beta-D-glucosamine 1,4-bisphosphate => CMP + H+ + KDO-lipid IV(A)  (cytosol)

9. Endotoxin Synthesis (myristoyl transferase), EC 2.3.1.243
   KDO(2)-lipid IV(A) with laurate + Myristoyl-ACP (n-C14:0ACP) => Acyl carrier protein + KDO(2)-lipid (A)  (cytosol)

10. Heptosyltransferase I (LPS core synthesis), EC 2.4
   ADP-L-glycero-D-manno-heptose + KDO(2)-lipid (A) => ADP + H+ + Heptosyl-kdo2-lipidA  (cytosol)

11. Heptosyltransferase II (LPS core synthesis), EC 2
   ADP-L-glycero-D-manno-heptose + Heptosyl-kdo2-lipidA => ADP + H+ + Heptosyl-heptosyl-kdo2-lipidA  (cytosol)
   Genes: 349741_23_peg_887

12. LPS heptose kinase I (LPS core synthesis)
   ATP-energy + Heptosyl-heptosyl-kdo2-lipidA => ADP + H+ + Phospho-heptosyl-heptosyl-kdo2-lipidA  (cytosol)

13. Heptosyltransferase III (LPS core synthesis)
   ADP-L-glycero-D-manno-heptose + Phospho-heptosyl-heptosyl-kdo2-lipidA => ADP + H+ + Heptosyl-phospho-heptosyl-heptosyl-kdo2-lipidA  (cytosol)

14. LPS heptose kinase II (LPS core synthesis)
   ATP-energy + Heptosyl-phospho-heptosyl-heptosyl-kdo2-lipidA => ADP + H+ + Phospho-heptosyl-phospho-heptosyl-heptosyl-kdo2-lipidA  (cytosol)

15. 3-deoxy-D-manno-octulosonic acid transferase III (LPS core biosynthesis)
   CMP-3-deoxy-D-manno-octulosonate + Phospho-heptosyl-phospho-heptosyl-heptosyl-kdo2-lipidA => CMP + H+ + Kdo-phospho-heptosyl-phospho-heptosyl-heptosyl-kdo2-lipidA  (cytosol)

16. Rhamnosyltransferase I (LPS core biosynthesis)
   DTDP-L-rhamnose + Kdo-phospho-heptosyl-phospho-heptosyl-heptosyl-kdo2-lipidA => DTDP + H+ + Inner core oligosaccharide lipid A (E coli)  (cytosol)

17. Glucosyltransferase I (LPS core synthesis)
   Inner core oligosaccharide lipid A (E coli) + UDPglucose => Glucosyl-inner core oligosaccharide lipid A + H+ + UDP  (cytosol)

18. Galactosyltransferase I (LPS core synthesis)
   Glucosyl-inner core oligosaccharide lipid A + UDPglucose => Galactosyl-glucosyl-inner core oligosaccharide lipid A + H+ + UDP  (cytosol)

19. Glucosyltransferase II (LPS core synthesis)
   Galactosyl-glucosyl-inner core oligosaccharide lipid A + UDPglucose => Glucosyl-galactosyl-glucosyl-inner core oligosaccharide lipid A + H+ + UDP  (cytosol)

20. Glucosyltransferase III (LPS core synthesis)
   Glucosyl-galactosyl-glucosyl-inner core oligosaccharide lipid A + UDPglucose => Glucosyl-glucosyl-galactosyl-glucosyl-inner core oligosaccharide lipid A + H+ + UDP  (cytosol)
   Genes: 349741_23_peg_742

21. Heptosyltransferase IV (LPS core synthesis), EC 2.4.1.56
   ADP-L-glycero-D-manno-heptose + Glucosyl-glucosyl-galactosyl-glucosyl-inner core oligosaccharide lipid A => ADP + Core oligosaccharide lipid A + H+  (cytosol)

22. D-glycero-D-manno-heptose 7-phosphate kinase
   ATP-energy + D-Glycero-D-manno-heptose 7-phosphate => ADP + D-Glycero-D-manno-heptose 1,7-bisphosphate + H+  (cytosol)
   Genes: 349741_23_peg_478

23. D-glycero-D-manno-heptose 1,7-bisphosphate phosphatase
   D-Glycero-D-manno-heptose 1,7-bisphosphate + H2O => D-Glycero-D-manno-heptose 1-phosphate + phosphate  (cytosol)
   Genes: 349741_23_peg_476

24. D-glycero-D-manno-hepose 1-phosphate adenyltransferase, EC 2.7.7.70
   ATP-energy + D-Glycero-D-manno-heptose 1-phosphate + H+ => ADP-D-glycero-D-manno-heptose + Diphosphate  (cytosol)
   Genes: 349741_23_peg_478

25. ADP-D-glycero-D-manno-heptose epimerase, EC 5.1.3.20
   ADP-D-glycero-D-manno-heptose => ADP-L-glycero-D-manno-heptose  (cytosol)
   Genes: 349741_23_peg_888

26. 3-deoxy-manno-octulosonate-8-phosphatase, EC 3.1.3.45
   H2O + 3-Deoxy-D-manno-octulosonate 8-phosphate => 3-Deoxy-D-manno-2-octulosonate + phosphate  (cytosol)

27. 3-deoxy-manno-octulosonate cytidylyltransferase, EC 2.7.7.38
   CTP + 3-Deoxy-D-manno-2-octulosonate => CMP-3-deoxy-D-manno-octulosonate + Diphosphate  (cytosol)
   Genes: 349741_23_peg_206